One subsystem of AGORA 1.03 Pseudomonas nitroreducens HBP1, a genome-scale metabolic model of Pseudomonas nitroreducens HBP1: 20 reactions and 53 genes.

1. aldehyde dehydrogenase (aminoacetaldehyde, nad[c])
   Aminoacetaldehyde + H2O + NAD+ ⇌ Glycine + 2 H+ + NADH  (cytosol)
   Genes: g.214879.CDS.3325 or g.214879.CDS.3772 or g.214879.CDS.1449 or g.214879.CDS.778 or g.214879.CDS.6279 or g.214879.CDS.3725 or g.214879.CDS.6641 or g.214879.CDS.2767 or g.214879.CDS.3215 or g.214879.CDS.3260 or g.214879.CDS.1497 or g.214879.CDS.412 or g.214879.CDS.4891 or g.214879.CDS.3160 or g.214879.CDS.5484 or g.214879.CDS.121 or g.214879.CDS.1258 or g.214879.CDS.145 or g.214879.CDS.1887 or g.214879.CDS.6546

2. 2-Oxogluterate synthase
   CO2 + NADH + Succinyl-CoA → 2-Oxoglutarate + CoA + NAD+  (cytosol)
   Genes: g.214879.CDS.4824 or (g.214879.CDS.4159 or g.214879.CDS.1868) or g.214879.CDS.4346

3. alcohol dehydrogenase (glycerol), EC 1.1.1.21, 1.1.1.72
   D-Glyceraldehyde + H+ + NADH ⇌ Glycerol + NAD+  (cytosol)
   Genes: g.214879.CDS.1178 or g.214879.CDS.1640 or g.214879.CDS.1580 or g.214879.CDS.232 or g.214879.CDS.6873 or g.214879.CDS.3205 or g.214879.CDS.1353 or g.214879.CDS.2030 or g.214879.CDS.6281 or g.214879.CDS.6732 or g.214879.CDS.4803

4. S lactate acetaldehyde lyase formate forming, irreversible
   (S)-lactate → acetaldehyde + Formate  (cytosol)
   Genes: g.214879.CDS.1981

5. acetaldehyde dehydrogenase (acetylating), EC 1.2.1.10
   acetaldehyde + CoA + NAD+ ⇌ Acetyl-CoA + H+ + NADH  (cytosol)
   Genes: g.214879.CDS.232

6. Acetyl-CoA:carbon-dioxide ligase (ADP-forming)
   Acetyl-CoA + Carboxybiotin-carboxyl-carrier protein → Holocarboxylase (biotin covalent bound to Lys residue of apoC) + Malonyl-CoA  (cytosol)
   Genes: (g.214879.CDS.6002 or g.214879.CDS.6832) and g.214879.CDS.5443

7. phosphotransacetylase, EC 2.3.1.8
   Acetyl-CoA + phosphate ⇌ Acetyl phosphate + CoA  (cytosol)
   Genes: g.214879.CDS.265

8. acetate kinase, EC 2.7.2.1, 2.7.2.15
   acetate + ATP ⇌ Acetyl phosphate + ADP  (cytosol)
   Genes: g.214879.CDS.700

9. acylphosphatase (2), EC 3.6.1.7
   Acetyl phosphate + H2O → acetate + H+ + phosphate  (cytosol)
   Genes: g.214879.CDS.3570

10. Pyrophosphate:acetate phosphotransferase
   acetate + Diphosphate → Acetyl phosphate + phosphate  (cytosol)
   Genes: g.214879.CDS.599

11. L-Lactate dehydrogenase, irreversible
   2 Ferricytochrome c + (S)-lactate → 2 Ferrocytochrome C + 2 H+ + pyruvate  (cytosol)
   Genes: g.214879.CDS.2954

12. D-Lactate Dehydrogenase, EC 1.1.1.28
   (R)-lactate + NAD+ ⇌ H+ + NADH + pyruvate  (cytosol)
   Genes: g.214879.CDS.5550 or g.214879.CDS.5550

13. L-Lactate dehydrogenase (ubiquinone), EC 1.1.2.3
   (S)-lactate + Ubiquinone-8 → pyruvate + Ubiquinol-8  (cytosol)
   Genes: g.214879.CDS.2954

14. L-Lactate dehydrogenase (menaquinone), EC 1.1.2.3
   (S)-lactate + Menaquinone 8 → Menaquinol 8 + pyruvate  (cytosol)
   Genes: g.214879.CDS.2954

15. Malic Enzyme (NADP), EC 1.1.1.40
   (S)-malate(2-) + NADP+ → CO2 + NADPH + pyruvate  (cytosol)
   Genes: g.214879.CDS.5106

16. phosphoenolpyruvate carboxylase, EC 4.1.1.31
   CO2 + H2O + Phosphoenolpyruvate → H+ + Oxaloacetate + phosphate  (cytosol)
   Genes: g.214879.CDS.4108 or g.214879.CDS.4166 or g.214879.CDS.4449

17. D-Lactate dehydrogenase irreversible
   2 Ferricytochrome c + (R)-lactate → 2 Ferrocytochrome C + 2 H+ + pyruvate  (cytosol)
   Genes: g.214879.CDS.5550

18. Hydroxyacylglutathione Hydrolase, EC 3.1.2.6
   H2O + (R)-S-lactoylglutathionate(1-) → Reduced glutathione + H+ + (R)-lactate  (cytosol)
   Genes: g.214879.CDS.1218

19. Lactoylglutathione Lyase, EC 4.4.1.5
   Reduced glutathione + methylglyoxal → (R)-S-lactoylglutathionate(1-)  (cytosol)
   Genes: g.214879.CDS.3553 or g.214879.CDS.4733 or g.214879.CDS.641

20. D-lactate dehydrogenase
   (R)-lactate + Ubiquinone-8 → pyruvate + Ubiquinol-8  (cytosol)
   Genes: g.214879.CDS.5550

Subsystem: Pyruvate metabolism